1316411.3 (emmamglass/Bacterial_Pathogens_GENRE_Database): Streptomycin biosynthesis
Organism: Streptococcus sp. HSISS2
6 reactions and 9 genes.
The model file names no subsystems; reactions are grouped by the subsystem or pathway that their identifiers have in BiGG, VMH, KEGG or MetaCyc, so a group may be only a fragment of its pathway.
Identifiers like strs:SSAL8618_04185 are KEGG genes, often of other species, which seem to stand in for this genome's matching genes.

1. Hexokinase (rxn34232_c), EC 2.7.1.1, 2.7.1.2
   ATP + D-Glucose ⇌ ADP + H+ + D-glucose-6-phosphate  (cytosol)
   Genes: strs:SSAL8618_04185 or lam:LA2_04665 or lcr:LCRIS_00900 or myl:C3E77_01360

2. Myo-Inositol-1(Or 4)-Monophosphatase (rxn28001_c), EC 3.1.3.25
   Inositol 3-phosphate + H2O → Phosphate + L-Inositol  (cytosol)
   Genes: ssah:HSISS4_00941

3. Dttp:Alpha-D-Glucose-1-Phosphate Thymidylyltransferase (rxn33715_c), EC 2.7.7.24
   Glucose-1-phosphate + TTP ⇌ PPi + dTDPglucose  (cytosol)
   Genes: ssr:SALIVB_1259

4. Dtdp-Glucose 4,6-Dehydratase (rxn33182_c), EC 4.2.1.46
   dTDPglucose → H2O + dTDP-4-oxo-6-deoxy-D-glucose  (cytosol)
   Genes: stc:str1242

5. dTDP-4-dehydro-6-deoxy-D-glucose 3,5-epimerase (rxn02000_c), EC 5.1.3.13
   dTDP-4-oxo-6-deoxy-D-glucose ⇌ dTDP-4-oxo-L-rhamnose  (cytosol)
   Genes: strs:SSAL8618_04410

6. Dtdp-4-Dehydrorhamnose Reductase (rxn32259_c), EC 1.1.1.133
   NADPH + H+ + dTDP-4-oxo-L-rhamnose ⇌ dTDP-rhamnose + NADP  (cytosol)
   Genes: seqi:A6J79_10190

Genes: strs:SSAL8618_04185, lam:LA2_04665, lcr:LCRIS_00900, myl:C3E77_01360, strs:SSAL8618_04410, stc:str1242, ssah:HSISS4_00941, ssr:SALIVB_1259, seqi:A6J79_10190